One subsystem of modelKMX_PH20 (edkerk/pcSecYeastSpecies), a genome-scale metabolic model of an organism or community that the file does not name: 21473 reactions and 269 genes (part 99 of 102).
The model file names no subsystems; reactions are grouped by the subsystem or pathway that their identifiers have in BiGG, VMH, KEGG or MetaCyc, so a group may be only a fragment of its pathway.

- KLMA_20485_folding [cell envelope] -> r 1464 20 fwd complex [cytoplasm]. r_1464_20_fwd_complex_formation, no gene assigned.
- KLMA_20485_folding [cell envelope] -> r 1464 20 rvs complex [cytoplasm]. r_1464_20_rvs_complex_formation, no gene assigned.
- KLMA_50232_folding [cell envelope] -> r 1464 23 fwd complex [cytoplasm]. r_1464_23_fwd_complex_formation, no gene assigned.
- KLMA_50232_folding [cell envelope] -> r 1464 23 rvs complex [cytoplasm]. r_1464_23_rvs_complex_formation, no gene assigned.
- KLMA_10532_folding [cell envelope] -> r 1464 24 fwd complex [cytoplasm]. r_1464_24_fwd_complex_formation, no gene assigned.
- KLMA_10532_folding [cell envelope] -> r 1464 24 rvs complex [cytoplasm]. r_1464_24_rvs_complex_formation, no gene assigned.
- KLMA_50433_folding [cell envelope] -> r 1464 25 fwd complex [cytoplasm]. r_1464_25_fwd_complex_formation, no gene assigned.
- KLMA_50433_folding [cell envelope] -> r 1464 25 rvs complex [cytoplasm]. r_1464_25_rvs_complex_formation, no gene assigned.
- KLMA_40123_folding [cell envelope] -> r 1464 3 fwd complex [cytoplasm]. r_1464_3_fwd_complex_formation, no gene assigned.
- KLMA_40123_folding [cell envelope] -> r 1464 3 rvs complex [cytoplasm]. r_1464_3_rvs_complex_formation, no gene assigned.
- KLMA_10394_folding [cell envelope] -> r 1464 6 fwd complex [cytoplasm]. r_1464_6_fwd_complex_formation, no gene assigned.
- KLMA_10394_folding [cell envelope] -> r 1464 6 rvs complex [cytoplasm]. r_1464_6_rvs_complex_formation, no gene assigned.
- KLMA_10071_folding [cell envelope] -> r 1464 7 fwd complex [cytoplasm]. r_1464_7_fwd_complex_formation, no gene assigned.
- KLMA_10071_folding [cell envelope] -> r 1464 7 rvs complex [cytoplasm]. r_1464_7_rvs_complex_formation, no gene assigned.
- KLMA_80054_folding [cell envelope] -> r 1464 8 fwd complex [cytoplasm]. r_1464_8_fwd_complex_formation, no gene assigned.
- KLMA_80054_folding [cell envelope] -> r 1464 8 rvs complex [cytoplasm]. r_1464_8_rvs_complex_formation, no gene assigned.
- KLMA_30073_folding [cell envelope] -> r 1465 15 fwd complex [cytoplasm]. r_1465_15_fwd_complex_formation, no gene assigned.
- KLMA_30073_folding [cell envelope] -> r 1465 15 rvs complex [cytoplasm]. r_1465_15_rvs_complex_formation, no gene assigned.
- KLMA_50232_folding [cell envelope] -> r 1465 17 fwd complex [cytoplasm]. r_1465_17_fwd_complex_formation, no gene assigned.
- KLMA_50232_folding [cell envelope] -> r 1465 17 rvs complex [cytoplasm]. r_1465_17_rvs_complex_formation, no gene assigned.
- KLMA_10532_folding [cell envelope] -> r 1465 18 fwd complex [cytoplasm]. r_1465_18_fwd_complex_formation, no gene assigned.
- KLMA_10532_folding [cell envelope] -> r 1465 18 rvs complex [cytoplasm]. r_1465_18_rvs_complex_formation, no gene assigned.
- KLMA_40123_folding [cell envelope] -> r 1465 2 fwd complex [cytoplasm]. r_1465_2_fwd_complex_formation, no gene assigned.
- KLMA_40123_folding [cell envelope] -> r 1465 2 rvs complex [cytoplasm]. r_1465_2_rvs_complex_formation, no gene assigned.
- KLMA_10394_folding [cell envelope] -> r 1465 5 fwd complex [cytoplasm]. r_1465_5_fwd_complex_formation, no gene assigned.
- KLMA_10394_folding [cell envelope] -> r 1465 5 rvs complex [cytoplasm]. r_1465_5_rvs_complex_formation, no gene assigned.
- KLMA_10071_folding [cell envelope] -> r 1465 6 fwd complex [cytoplasm]. r_1465_6_fwd_complex_formation, no gene assigned.
- KLMA_10071_folding [cell envelope] -> r 1465 6 rvs complex [cytoplasm]. r_1465_6_rvs_complex_formation, no gene assigned.
- KLMA_80054_folding [cell envelope] -> r 1465 7 fwd complex [cytoplasm]. r_1465_7_fwd_complex_formation, no gene assigned.
- KLMA_80054_folding [cell envelope] -> r 1465 7 rvs complex [cytoplasm]. r_1465_7_rvs_complex_formation, no gene assigned.
- KLMA_70354_folding [cell envelope] -> r 1466 1 fwd complex [cytoplasm]. r_1466_1_fwd_complex_formation, no gene assigned.
- KLMA_70354_folding [cell envelope] -> r 1466 1 rvs complex [cytoplasm]. r_1466_1_rvs_complex_formation, no gene assigned.
- KLMA_60531_folding [cell envelope] -> r 1466 2 fwd complex [cytoplasm]. r_1466_2_fwd_complex_formation, no gene assigned.
- KLMA_60531_folding [cell envelope] -> r 1466 2 rvs complex [cytoplasm]. r_1466_2_rvs_complex_formation, no gene assigned.
- KLMA_60041_folding [cell envelope] -> r 1466 4 fwd complex [cytoplasm]. r_1466_4_fwd_complex_formation, no gene assigned.
- KLMA_60041_folding [cell envelope] -> r 1466 4 rvs complex [cytoplasm]. r_1466_4_rvs_complex_formation, no gene assigned.
- KLMA_30093_folding [cell envelope] -> r 1466 5 fwd complex [cytoplasm]. r_1466_5_fwd_complex_formation, no gene assigned.
- KLMA_30093_folding [cell envelope] -> r 1466 5 rvs complex [cytoplasm]. r_1466_5_rvs_complex_formation, no gene assigned.
- KLMA_20795_folding [cell envelope] -> r 1466 6 fwd complex [cytoplasm]. r_1466_6_fwd_complex_formation, no gene assigned.
- KLMA_20795_folding [cell envelope] -> r 1466 6 rvs complex [cytoplasm]. r_1466_6_rvs_complex_formation, no gene assigned.
- KLMA_20485_folding [cell envelope] -> r 1466 7 fwd complex [cytoplasm]. r_1466_7_fwd_complex_formation, no gene assigned.
- KLMA_20485_folding [cell envelope] -> r 1466 7 rvs complex [cytoplasm]. r_1466_7_rvs_complex_formation, no gene assigned.
- KLMA_50433_folding [cell envelope] -> r 1466 9 fwd complex [cytoplasm]. r_1466_9_fwd_complex_formation, no gene assigned.
- KLMA_50433_folding [cell envelope] -> r 1466 9 rvs complex [cytoplasm]. r_1466_9_rvs_complex_formation, no gene assigned.
- KLMA_60041_folding [cell envelope] -> r 1467 11 fwd complex [cytoplasm]. r_1467_11_fwd_complex_formation, no gene assigned.
- KLMA_60041_folding [cell envelope] -> r 1467 11 rvs complex [cytoplasm]. r_1467_11_rvs_complex_formation, no gene assigned.
- KLMA_30093_folding [cell envelope] -> r 1467 12 fwd complex [cytoplasm]. r_1467_12_fwd_complex_formation, no gene assigned.
- KLMA_30093_folding [cell envelope] -> r 1467 12 rvs complex [cytoplasm]. r_1467_12_rvs_complex_formation, no gene assigned.
- KLMA_20795_folding [cell envelope] -> r 1467 13 fwd complex [cytoplasm]. r_1467_13_fwd_complex_formation, no gene assigned.
- KLMA_20795_folding [cell envelope] -> r 1467 13 rvs complex [cytoplasm]. r_1467_13_rvs_complex_formation, no gene assigned.
- KLMA_20485_folding [cell envelope] -> r 1467 14 fwd complex [cytoplasm]. r_1467_14_fwd_complex_formation, no gene assigned.
- KLMA_20485_folding [cell envelope] -> r 1467 14 rvs complex [cytoplasm]. r_1467_14_rvs_complex_formation, no gene assigned.
- KLMA_50433_folding [cell envelope] -> r 1467 17 fwd complex [cytoplasm]. r_1467_17_fwd_complex_formation, no gene assigned.
- KLMA_50433_folding [cell envelope] -> r 1467 17 rvs complex [cytoplasm]. r_1467_17_rvs_complex_formation, no gene assigned.
- KLMA_70354_folding [cell envelope] -> r 1467 1 fwd complex [cytoplasm]. r_1467_1_fwd_complex_formation, no gene assigned.
- KLMA_70354_folding [cell envelope] -> r 1467 1 rvs complex [cytoplasm]. r_1467_1_rvs_complex_formation, no gene assigned.
- KLMA_60531_folding [cell envelope] -> r 1467 4 fwd complex [cytoplasm]. r_1467_4_fwd_complex_formation, no gene assigned.
- KLMA_60531_folding [cell envelope] -> r 1467 4 rvs complex [cytoplasm]. r_1467_4_rvs_complex_formation, no gene assigned.
- KLMA_30073_folding [cell envelope] -> r 1468 15 fwd complex [cytoplasm]. r_1468_15_fwd_complex_formation, no gene assigned.
- KLMA_30073_folding [cell envelope] -> r 1468 15 rvs complex [cytoplasm]. r_1468_15_rvs_complex_formation, no gene assigned.
- KLMA_50232_folding [cell envelope] -> r 1468 17 fwd complex [cytoplasm]. r_1468_17_fwd_complex_formation, no gene assigned.
- KLMA_50232_folding [cell envelope] -> r 1468 17 rvs complex [cytoplasm]. r_1468_17_rvs_complex_formation, no gene assigned.
- KLMA_10532_folding [cell envelope] -> r 1468 18 fwd complex [cytoplasm]. r_1468_18_fwd_complex_formation, no gene assigned.
- KLMA_10532_folding [cell envelope] -> r 1468 18 rvs complex [cytoplasm]. r_1468_18_rvs_complex_formation, no gene assigned.
- KLMA_40123_folding [cell envelope] -> r 1468 2 fwd complex [cytoplasm]. r_1468_2_fwd_complex_formation, no gene assigned.
- KLMA_40123_folding [cell envelope] -> r 1468 2 rvs complex [cytoplasm]. r_1468_2_rvs_complex_formation, no gene assigned.
- KLMA_10394_folding [cell envelope] -> r 1468 5 fwd complex [cytoplasm]. r_1468_5_fwd_complex_formation, no gene assigned.
- KLMA_10394_folding [cell envelope] -> r 1468 5 rvs complex [cytoplasm]. r_1468_5_rvs_complex_formation, no gene assigned.
- KLMA_10071_folding [cell envelope] -> r 1468 6 fwd complex [cytoplasm]. r_1468_6_fwd_complex_formation, no gene assigned.
- KLMA_10071_folding [cell envelope] -> r 1468 6 rvs complex [cytoplasm]. r_1468_6_rvs_complex_formation, no gene assigned.
- KLMA_80054_folding [cell envelope] -> r 1468 7 fwd complex [cytoplasm]. r_1468_7_fwd_complex_formation, no gene assigned.
- KLMA_80054_folding [cell envelope] -> r 1468 7 rvs complex [cytoplasm]. r_1468_7_rvs_complex_formation, no gene assigned.
- KLMA_30073_folding [cell envelope] -> r 1469 15 fwd complex [cytoplasm]. r_1469_15_fwd_complex_formation, no gene assigned.
- KLMA_30073_folding [cell envelope] -> r 1469 15 rvs complex [cytoplasm]. r_1469_15_rvs_complex_formation, no gene assigned.
- KLMA_50232_folding [cell envelope] -> r 1469 17 fwd complex [cytoplasm]. r_1469_17_fwd_complex_formation, no gene assigned.
- KLMA_50232_folding [cell envelope] -> r 1469 17 rvs complex [cytoplasm]. r_1469_17_rvs_complex_formation, no gene assigned.
- KLMA_10532_folding [cell envelope] -> r 1469 18 fwd complex [cytoplasm]. r_1469_18_fwd_complex_formation, no gene assigned.
- KLMA_10532_folding [cell envelope] -> r 1469 18 rvs complex [cytoplasm]. r_1469_18_rvs_complex_formation, no gene assigned.
- KLMA_40123_folding [cell envelope] -> r 1469 2 fwd complex [cytoplasm]. r_1469_2_fwd_complex_formation, no gene assigned.
- KLMA_40123_folding [cell envelope] -> r 1469 2 rvs complex [cytoplasm]. r_1469_2_rvs_complex_formation, no gene assigned.
- KLMA_60074_folding [cell envelope] -> r 1469 3 fwd complex [cytoplasm]. r_1469_3_fwd_complex_formation, no gene assigned.
- KLMA_60074_folding [cell envelope] -> r 1469 3 rvs complex [cytoplasm]. r_1469_3_rvs_complex_formation, no gene assigned.
- KLMA_10394_folding [cell envelope] -> r 1469 5 fwd complex [cytoplasm]. r_1469_5_fwd_complex_formation, no gene assigned.
- KLMA_10394_folding [cell envelope] -> r 1469 5 rvs complex [cytoplasm]. r_1469_5_rvs_complex_formation, no gene assigned.
- KLMA_10071_folding [cell envelope] -> r 1469 6 fwd complex [cytoplasm]. r_1469_6_fwd_complex_formation, no gene assigned.
- KLMA_10071_folding [cell envelope] -> r 1469 6 rvs complex [cytoplasm]. r_1469_6_rvs_complex_formation, no gene assigned.
- KLMA_80054_folding [cell envelope] -> r 1469 7 fwd complex [cytoplasm]. r_1469_7_fwd_complex_formation, no gene assigned.
- KLMA_80054_folding [cell envelope] -> r 1469 7 rvs complex [cytoplasm]. r_1469_7_rvs_complex_formation, no gene assigned.
- KLMA_10532_folding [cell envelope] -> r 1470 10 fwd complex [cytoplasm]. r_1470_10_fwd_complex_formation, no gene assigned.
- KLMA_10532_folding [cell envelope] -> r 1470 10 rvs complex [cytoplasm]. r_1470_10_rvs_complex_formation, no gene assigned.
- KLMA_40123_folding [cell envelope] -> r 1470 1 fwd complex [cytoplasm]. r_1470_1_fwd_complex_formation, no gene assigned.
- KLMA_40123_folding [cell envelope] -> r 1470 1 rvs complex [cytoplasm]. r_1470_1_rvs_complex_formation, no gene assigned.
- KLMA_60074_folding [cell envelope] -> r 1470 2 fwd complex [cytoplasm]. r_1470_2_fwd_complex_formation, no gene assigned.
- KLMA_60074_folding [cell envelope] -> r 1470 2 rvs complex [cytoplasm]. r_1470_2_rvs_complex_formation, no gene assigned.
- KLMA_10394_folding [cell envelope] -> r 1470 3 fwd complex [cytoplasm]. r_1470_3_fwd_complex_formation, no gene assigned.
- KLMA_10394_folding [cell envelope] -> r 1470 3 rvs complex [cytoplasm]. r_1470_3_rvs_complex_formation, no gene assigned.
- KLMA_10071_folding [cell envelope] -> r 1470 4 fwd complex [cytoplasm]. r_1470_4_fwd_complex_formation, no gene assigned.
- KLMA_10071_folding [cell envelope] -> r 1470 4 rvs complex [cytoplasm]. r_1470_4_rvs_complex_formation, no gene assigned.
- KLMA_80054_folding [cell envelope] -> r 1470 5 fwd complex [cytoplasm]. r_1470_5_fwd_complex_formation, no gene assigned.
- KLMA_80054_folding [cell envelope] -> r 1470 5 rvs complex [cytoplasm]. r_1470_5_rvs_complex_formation, no gene assigned.
- KLMA_30073_folding [cell envelope] -> r 1470 7 fwd complex [cytoplasm]. r_1470_7_fwd_complex_formation, no gene assigned.
- KLMA_30073_folding [cell envelope] -> r 1470 7 rvs complex [cytoplasm]. r_1470_7_rvs_complex_formation, no gene assigned.
- KLMA_50232_folding [cell envelope] -> r 1470 9 fwd complex [cytoplasm]. r_1470_9_fwd_complex_formation, no gene assigned.
- KLMA_50232_folding [cell envelope] -> r 1470 9 rvs complex [cytoplasm]. r_1470_9_rvs_complex_formation, no gene assigned.
- KLMA_30073_folding [cell envelope] -> r 1471 16 fwd complex [cytoplasm]. r_1471_16_fwd_complex_formation, no gene assigned.
- KLMA_30073_folding [cell envelope] -> r 1471 16 rvs complex [cytoplasm]. r_1471_16_rvs_complex_formation, no gene assigned.
- KLMA_30073_folding [cell envelope] -> r 1472 16 fwd complex [cytoplasm]. r_1472_16_fwd_complex_formation, no gene assigned.
- KLMA_30073_folding [cell envelope] -> r 1472 16 rvs complex [cytoplasm]. r_1472_16_rvs_complex_formation, no gene assigned.
- KLMA_30073_folding [cell envelope] -> r 1473 15 fwd complex [cytoplasm]. r_1473_15_fwd_complex_formation, no gene assigned.
- KLMA_30073_folding [cell envelope] -> r 1473 15 rvs complex [cytoplasm]. r_1473_15_rvs_complex_formation, no gene assigned.
- KLMA_50232_folding [cell envelope] -> r 1473 18 fwd complex [cytoplasm]. r_1473_18_fwd_complex_formation, no gene assigned.
- KLMA_50232_folding [cell envelope] -> r 1473 18 rvs complex [cytoplasm]. r_1473_18_rvs_complex_formation, no gene assigned.
- KLMA_10532_folding [cell envelope] -> r 1473 19 fwd complex [cytoplasm]. r_1473_19_fwd_complex_formation, no gene assigned.
- KLMA_10532_folding [cell envelope] -> r 1473 19 rvs complex [cytoplasm]. r_1473_19_rvs_complex_formation, no gene assigned.
- KLMA_40123_folding [cell envelope] -> r 1473 2 fwd complex [cytoplasm]. r_1473_2_fwd_complex_formation, no gene assigned.
- KLMA_40123_folding [cell envelope] -> r 1473 2 rvs complex [cytoplasm]. r_1473_2_rvs_complex_formation, no gene assigned.
- KLMA_60074_folding [cell envelope] -> r 1473 3 fwd complex [cytoplasm]. r_1473_3_fwd_complex_formation, no gene assigned.
- KLMA_60074_folding [cell envelope] -> r 1473 3 rvs complex [cytoplasm]. r_1473_3_rvs_complex_formation, no gene assigned.
- KLMA_10394_folding [cell envelope] -> r 1473 5 fwd complex [cytoplasm]. r_1473_5_fwd_complex_formation, no gene assigned.
- KLMA_10394_folding [cell envelope] -> r 1473 5 rvs complex [cytoplasm]. r_1473_5_rvs_complex_formation, no gene assigned.
- KLMA_10071_folding [cell envelope] -> r 1473 6 fwd complex [cytoplasm]. r_1473_6_fwd_complex_formation, no gene assigned.
- KLMA_10071_folding [cell envelope] -> r 1473 6 rvs complex [cytoplasm]. r_1473_6_rvs_complex_formation, no gene assigned.
- KLMA_80054_folding [cell envelope] -> r 1473 7 fwd complex [cytoplasm]. r_1473_7_fwd_complex_formation, no gene assigned.
- KLMA_80054_folding [cell envelope] -> r 1473 7 rvs complex [cytoplasm]. r_1473_7_rvs_complex_formation, no gene assigned.
- KLMA_30073_folding [cell envelope] -> r 1474 15 fwd complex [cytoplasm]. r_1474_15_fwd_complex_formation, no gene assigned.
- KLMA_30073_folding [cell envelope] -> r 1474 15 rvs complex [cytoplasm]. r_1474_15_rvs_complex_formation, no gene assigned.
- KLMA_50232_folding [cell envelope] -> r 1474 18 fwd complex [cytoplasm]. r_1474_18_fwd_complex_formation, no gene assigned.
- KLMA_50232_folding [cell envelope] -> r 1474 18 rvs complex [cytoplasm]. r_1474_18_rvs_complex_formation, no gene assigned.
- KLMA_10532_folding [cell envelope] -> r 1474 19 fwd complex [cytoplasm]. r_1474_19_fwd_complex_formation, no gene assigned.
- KLMA_10532_folding [cell envelope] -> r 1474 19 rvs complex [cytoplasm]. r_1474_19_rvs_complex_formation, no gene assigned.
- KLMA_40123_folding [cell envelope] -> r 1474 2 fwd complex [cytoplasm]. r_1474_2_fwd_complex_formation, no gene assigned.
- KLMA_40123_folding [cell envelope] -> r 1474 2 rvs complex [cytoplasm]. r_1474_2_rvs_complex_formation, no gene assigned.
- KLMA_60074_folding [cell envelope] -> r 1474 3 fwd complex [cytoplasm]. r_1474_3_fwd_complex_formation, no gene assigned.
- KLMA_60074_folding [cell envelope] -> r 1474 3 rvs complex [cytoplasm]. r_1474_3_rvs_complex_formation, no gene assigned.
- KLMA_10394_folding [cell envelope] -> r 1474 5 fwd complex [cytoplasm]. r_1474_5_fwd_complex_formation, no gene assigned.
- KLMA_10394_folding [cell envelope] -> r 1474 5 rvs complex [cytoplasm]. r_1474_5_rvs_complex_formation, no gene assigned.
- KLMA_10071_folding [cell envelope] -> r 1474 6 fwd complex [cytoplasm]. r_1474_6_fwd_complex_formation, no gene assigned.
- KLMA_10071_folding [cell envelope] -> r 1474 6 rvs complex [cytoplasm]. r_1474_6_rvs_complex_formation, no gene assigned.
- KLMA_80054_folding [cell envelope] -> r 1474 7 fwd complex [cytoplasm]. r_1474_7_fwd_complex_formation, no gene assigned.
- KLMA_80054_folding [cell envelope] -> r 1474 7 rvs complex [cytoplasm]. r_1474_7_rvs_complex_formation, no gene assigned.
- KLMA_30073_folding [cell envelope] -> r 1475 15 fwd complex [cytoplasm]. r_1475_15_fwd_complex_formation, no gene assigned.
- KLMA_30073_folding [cell envelope] -> r 1475 15 rvs complex [cytoplasm]. r_1475_15_rvs_complex_formation, no gene assigned.
- KLMA_50233_folding [cell envelope] -> r 1475 16 fwd complex [cytoplasm]. r_1475_16_fwd_complex_formation, no gene assigned.
- KLMA_50233_folding [cell envelope] -> r 1475 16 rvs complex [cytoplasm]. r_1475_16_rvs_complex_formation, no gene assigned.
- KLMA_50232_folding [cell envelope] -> r 1475 17 fwd complex [cytoplasm]. r_1475_17_fwd_complex_formation, no gene assigned.
- KLMA_50232_folding [cell envelope] -> r 1475 17 rvs complex [cytoplasm]. r_1475_17_rvs_complex_formation, no gene assigned.
- KLMA_10532_folding [cell envelope] -> r 1475 18 fwd complex [cytoplasm]. r_1475_18_fwd_complex_formation, no gene assigned.
- KLMA_10532_folding [cell envelope] -> r 1475 18 rvs complex [cytoplasm]. r_1475_18_rvs_complex_formation, no gene assigned.
- KLMA_80174_folding [cell envelope] -> r 1475 1 fwd complex [cytoplasm]. r_1475_1_fwd_complex_formation, no gene assigned.
- KLMA_80174_folding [cell envelope] -> r 1475 1 rvs complex [cytoplasm]. r_1475_1_rvs_complex_formation, no gene assigned.
- KLMA_40123_folding [cell envelope] -> r 1475 2 fwd complex [cytoplasm]. r_1475_2_fwd_complex_formation, no gene assigned.
- KLMA_40123_folding [cell envelope] -> r 1475 2 rvs complex [cytoplasm]. r_1475_2_rvs_complex_formation, no gene assigned.
- KLMA_60074_folding [cell envelope] -> r 1475 3 fwd complex [cytoplasm]. r_1475_3_fwd_complex_formation, no gene assigned.
- KLMA_60074_folding [cell envelope] -> r 1475 3 rvs complex [cytoplasm]. r_1475_3_rvs_complex_formation, no gene assigned.
- KLMA_10789_folding [cell envelope] -> r 1475 4 fwd complex [cytoplasm]. r_1475_4_fwd_complex_formation, no gene assigned.
- KLMA_10789_folding [cell envelope] -> r 1475 4 rvs complex [cytoplasm]. r_1475_4_rvs_complex_formation, no gene assigned.
- KLMA_10394_folding [cell envelope] -> r 1475 5 fwd complex [cytoplasm]. r_1475_5_fwd_complex_formation, no gene assigned.
- KLMA_10394_folding [cell envelope] -> r 1475 5 rvs complex [cytoplasm]. r_1475_5_rvs_complex_formation, no gene assigned.
- KLMA_10071_folding [cell envelope] -> r 1475 6 fwd complex [cytoplasm]. r_1475_6_fwd_complex_formation, no gene assigned.
- KLMA_10071_folding [cell envelope] -> r 1475 6 rvs complex [cytoplasm]. r_1475_6_rvs_complex_formation, no gene assigned.
- KLMA_80054_folding [cell envelope] -> r 1475 7 fwd complex [cytoplasm]. r_1475_7_fwd_complex_formation, no gene assigned.
- KLMA_80054_folding [cell envelope] -> r 1475 7 rvs complex [cytoplasm]. r_1475_7_rvs_complex_formation, no gene assigned.
- KLMA_40084_folding [cell envelope] -> r 1477 1 fwd complex [cytoplasm]. r_1477_1_fwd_complex_formation, no gene assigned.
- KLMA_40084_folding [cell envelope] -> r 1477 1 rvs complex [cytoplasm]. r_1477_1_rvs_complex_formation, no gene assigned.
- KLMA_50139_folding [cell envelope] -> r 1477 2 fwd complex [cytoplasm]. r_1477_2_fwd_complex_formation, no gene assigned.
- KLMA_50139_folding [cell envelope] -> r 1477 2 rvs complex [cytoplasm]. r_1477_2_rvs_complex_formation, no gene assigned.
- KLMA_50233_folding [cell envelope] -> r 1478 19 fwd complex [cytoplasm]. r_1478_19_fwd_complex_formation, no gene assigned.
- KLMA_50233_folding [cell envelope] -> r 1478 19 rvs complex [cytoplasm]. r_1478_19_rvs_complex_formation, no gene assigned.
- KLMA_80174_folding [cell envelope] -> r 1478 1 fwd complex [cytoplasm]. r_1478_1_fwd_complex_formation, no gene assigned.
- KLMA_80174_folding [cell envelope] -> r 1478 1 rvs complex [cytoplasm]. r_1478_1_rvs_complex_formation, no gene assigned.
- KLMA_40084_folding [cell envelope] -> r 1478 28 fwd complex [cytoplasm]. r_1478_28_fwd_complex_formation, no gene assigned.
- KLMA_40084_folding [cell envelope] -> r 1478 28 rvs complex [cytoplasm]. r_1478_28_rvs_complex_formation, no gene assigned.
- KLMA_50139_folding [cell envelope] -> r 1478 29 fwd complex [cytoplasm]. r_1478_29_fwd_complex_formation, no gene assigned.
- KLMA_50139_folding [cell envelope] -> r 1478 29 rvs complex [cytoplasm]. r_1478_29_rvs_complex_formation, no gene assigned.
- KLMA_10789_folding [cell envelope] -> r 1478 4 fwd complex [cytoplasm]. r_1478_4_fwd_complex_formation, no gene assigned.
- KLMA_10789_folding [cell envelope] -> r 1478 4 rvs complex [cytoplasm]. r_1478_4_rvs_complex_formation, no gene assigned.
- KLMA_50233_folding [cell envelope] -> r 1479 15 fwd complex [cytoplasm]. r_1479_15_fwd_complex_formation, no gene assigned.
- KLMA_50233_folding [cell envelope] -> r 1479 15 rvs complex [cytoplasm]. r_1479_15_rvs_complex_formation, no gene assigned.
- KLMA_20151_folding [cell envelope] -> r 1479 19 fwd complex [cytoplasm]. r_1479_19_fwd_complex_formation, no gene assigned.
- KLMA_20151_folding [cell envelope] -> r 1479 19 rvs complex [cytoplasm]. r_1479_19_rvs_complex_formation, no gene assigned.
- KLMA_80174_folding [cell envelope] -> r 1479 1 fwd complex [cytoplasm]. r_1479_1_fwd_complex_formation, no gene assigned.
- KLMA_80174_folding [cell envelope] -> r 1479 1 rvs complex [cytoplasm]. r_1479_1_rvs_complex_formation, no gene assigned.
- KLMA_40084_folding [cell envelope] -> r 1479 20 fwd complex [cytoplasm]. r_1479_20_fwd_complex_formation, no gene assigned.
- KLMA_40084_folding [cell envelope] -> r 1479 20 rvs complex [cytoplasm]. r_1479_20_rvs_complex_formation, no gene assigned.
- KLMA_50139_folding [cell envelope] -> r 1479 21 fwd complex [cytoplasm]. r_1479_21_fwd_complex_formation, no gene assigned.
- KLMA_50139_folding [cell envelope] -> r 1479 21 rvs complex [cytoplasm]. r_1479_21_rvs_complex_formation, no gene assigned.
- KLMA_10789_folding [cell envelope] -> r 1479 6 fwd complex [cytoplasm]. r_1479_6_fwd_complex_formation, no gene assigned.
- KLMA_10789_folding [cell envelope] -> r 1479 6 rvs complex [cytoplasm]. r_1479_6_rvs_complex_formation, no gene assigned.
- KLMA_80068_folding [cell envelope] -> r 1480 10 fwd complex [cytoplasm]. r_1480_10_fwd_complex_formation, no gene assigned.
- KLMA_80068_folding [cell envelope] -> r 1480 10 rvs complex [cytoplasm]. r_1480_10_rvs_complex_formation, no gene assigned.
- KLMA_70354_folding [cell envelope] -> r 1480 1 fwd complex [cytoplasm]. r_1480_1_fwd_complex_formation, no gene assigned.
- KLMA_70354_folding [cell envelope] -> r 1480 1 rvs complex [cytoplasm]. r_1480_1_rvs_complex_formation, no gene assigned.
- KLMA_60531_folding [cell envelope] -> r 1480 2 fwd complex [cytoplasm]. r_1480_2_fwd_complex_formation, no gene assigned.
- KLMA_60531_folding [cell envelope] -> r 1480 2 rvs complex [cytoplasm]. r_1480_2_rvs_complex_formation, no gene assigned.
- KLMA_60041_folding [cell envelope] -> r 1480 4 fwd complex [cytoplasm]. r_1480_4_fwd_complex_formation, no gene assigned.
- KLMA_60041_folding [cell envelope] -> r 1480 4 rvs complex [cytoplasm]. r_1480_4_rvs_complex_formation, no gene assigned.
- KLMA_30093_folding [cell envelope] -> r 1480 5 fwd complex [cytoplasm]. r_1480_5_fwd_complex_formation, no gene assigned.
- KLMA_30093_folding [cell envelope] -> r 1480 5 rvs complex [cytoplasm]. r_1480_5_rvs_complex_formation, no gene assigned.
- KLMA_20795_folding [cell envelope] -> r 1480 6 fwd complex [cytoplasm]. r_1480_6_fwd_complex_formation, no gene assigned.
- KLMA_20795_folding [cell envelope] -> r 1480 6 rvs complex [cytoplasm]. r_1480_6_rvs_complex_formation, no gene assigned.
- KLMA_20485_folding [cell envelope] -> r 1480 7 fwd complex [cytoplasm]. r_1480_7_fwd_complex_formation, no gene assigned.
- KLMA_20485_folding [cell envelope] -> r 1480 7 rvs complex [cytoplasm]. r_1480_7_rvs_complex_formation, no gene assigned.
- KLMA_50433_folding [cell envelope] -> r 1480 8 fwd complex [cytoplasm]. r_1480_8_fwd_complex_formation, no gene assigned.
- KLMA_50433_folding [cell envelope] -> r 1480 8 rvs complex [cytoplasm]. r_1480_8_rvs_complex_formation, no gene assigned.
- KLMA_40084_folding [cell envelope] -> r 1481 1 fwd complex [cytoplasm]. r_1481_1_fwd_complex_formation, no gene assigned.
- KLMA_40084_folding [cell envelope] -> r 1481 1 rvs complex [cytoplasm]. r_1481_1_rvs_complex_formation, no gene assigned.
- KLMA_50139_folding [cell envelope] -> r 1481 2 fwd complex [cytoplasm]. r_1481_2_fwd_complex_formation, no gene assigned.
- KLMA_50139_folding [cell envelope] -> r 1481 2 rvs complex [cytoplasm]. r_1481_2_rvs_complex_formation, no gene assigned.
- KLMA_70354_folding [cell envelope] -> r 1482 1 fwd complex [cytoplasm]. r_1482_1_fwd_complex_formation, no gene assigned.
- KLMA_70354_folding [cell envelope] -> r 1482 1 rvs complex [cytoplasm]. r_1482_1_rvs_complex_formation, no gene assigned.
- KLMA_60531_folding [cell envelope] -> r 1482 2 fwd complex [cytoplasm]. r_1482_2_fwd_complex_formation, no gene assigned.
- KLMA_60531_folding [cell envelope] -> r 1482 2 rvs complex [cytoplasm]. r_1482_2_rvs_complex_formation, no gene assigned.
- KLMA_60041_folding [cell envelope] -> r 1482 3 fwd complex [cytoplasm]. r_1482_3_fwd_complex_formation, no gene assigned.
- KLMA_60041_folding [cell envelope] -> r 1482 3 rvs complex [cytoplasm]. r_1482_3_rvs_complex_formation, no gene assigned.
- KLMA_30093_folding [cell envelope] -> r 1482 4 fwd complex [cytoplasm]. r_1482_4_fwd_complex_formation, no gene assigned.
- KLMA_30093_folding [cell envelope] -> r 1482 4 rvs complex [cytoplasm]. r_1482_4_rvs_complex_formation, no gene assigned.
- KLMA_20795_folding [cell envelope] -> r 1482 5 fwd complex [cytoplasm]. r_1482_5_fwd_complex_formation, no gene assigned.
- KLMA_20795_folding [cell envelope] -> r 1482 5 rvs complex [cytoplasm]. r_1482_5_rvs_complex_formation, no gene assigned.
- KLMA_20485_folding [cell envelope] -> r 1482 6 fwd complex [cytoplasm]. r_1482_6_fwd_complex_formation, no gene assigned.
- KLMA_20485_folding [cell envelope] -> r 1482 6 rvs complex [cytoplasm]. r_1482_6_rvs_complex_formation, no gene assigned.
- KLMA_50433_folding [cell envelope] -> r 1482 7 fwd complex [cytoplasm]. r_1482_7_fwd_complex_formation, no gene assigned.
- KLMA_50433_folding [cell envelope] -> r 1482 7 rvs complex [cytoplasm]. r_1482_7_rvs_complex_formation, no gene assigned.
- KLMA_80068_folding [cell envelope] -> r 1482 8 fwd complex [cytoplasm]. r_1482_8_fwd_complex_formation, no gene assigned.
- KLMA_80068_folding [cell envelope] -> r 1482 8 rvs complex [cytoplasm]. r_1482_8_rvs_complex_formation, no gene assigned.
- KLMA_70354_folding [cell envelope] -> r 1483 1 fwd complex [cytoplasm]. r_1483_1_fwd_complex_formation, no gene assigned.
- KLMA_70354_folding [cell envelope] -> r 1483 1 rvs complex [cytoplasm]. r_1483_1_rvs_complex_formation, no gene assigned.
- KLMA_60531_folding [cell envelope] -> r 1483 2 fwd complex [cytoplasm]. r_1483_2_fwd_complex_formation, no gene assigned.
- KLMA_60531_folding [cell envelope] -> r 1483 2 rvs complex [cytoplasm]. r_1483_2_rvs_complex_formation, no gene assigned.
- KLMA_60041_folding [cell envelope] -> r 1483 3 fwd complex [cytoplasm]. r_1483_3_fwd_complex_formation, no gene assigned.
- KLMA_60041_folding [cell envelope] -> r 1483 3 rvs complex [cytoplasm]. r_1483_3_rvs_complex_formation, no gene assigned.
- KLMA_30093_folding [cell envelope] -> r 1483 4 fwd complex [cytoplasm]. r_1483_4_fwd_complex_formation, no gene assigned.
- KLMA_30093_folding [cell envelope] -> r 1483 4 rvs complex [cytoplasm]. r_1483_4_rvs_complex_formation, no gene assigned.
- KLMA_20795_folding [cell envelope] -> r 1483 5 fwd complex [cytoplasm]. r_1483_5_fwd_complex_formation, no gene assigned.
- KLMA_20795_folding [cell envelope] -> r 1483 5 rvs complex [cytoplasm]. r_1483_5_rvs_complex_formation, no gene assigned.
- KLMA_20485_folding [cell envelope] -> r 1483 6 fwd complex [cytoplasm]. r_1483_6_fwd_complex_formation, no gene assigned.
- KLMA_20485_folding [cell envelope] -> r 1483 6 rvs complex [cytoplasm]. r_1483_6_rvs_complex_formation, no gene assigned.
- KLMA_50433_folding [cell envelope] -> r 1483 7 fwd complex [cytoplasm]. r_1483_7_fwd_complex_formation, no gene assigned.
- KLMA_50433_folding [cell envelope] -> r 1483 7 rvs complex [cytoplasm]. r_1483_7_rvs_complex_formation, no gene assigned.
- KLMA_80068_folding [cell envelope] -> r 1483 8 fwd complex [cytoplasm]. r_1483_8_fwd_complex_formation, no gene assigned.
- KLMA_80068_folding [cell envelope] -> r 1483 8 rvs complex [cytoplasm]. r_1483_8_rvs_complex_formation, no gene assigned.
- KLMA_40084_folding [cell envelope] -> r 1484 1 fwd complex [cytoplasm]. r_1484_1_fwd_complex_formation, no gene assigned.
- KLMA_40084_folding [cell envelope] -> r 1484 1 rvs complex [cytoplasm]. r_1484_1_rvs_complex_formation, no gene assigned.
- KLMA_50139_folding [cell envelope] -> r 1484 2 fwd complex [cytoplasm]. r_1484_2_fwd_complex_formation, no gene assigned.
- KLMA_50139_folding [cell envelope] -> r 1484 2 rvs complex [cytoplasm]. r_1484_2_rvs_complex_formation, no gene assigned.
- KLMA_70354_folding [cell envelope] -> r 1485 1 fwd complex [cytoplasm]. r_1485_1_fwd_complex_formation, no gene assigned.
- KLMA_70354_folding [cell envelope] -> r 1485 1 rvs complex [cytoplasm]. r_1485_1_rvs_complex_formation, no gene assigned.
- KLMA_60531_folding [cell envelope] -> r 1485 2 fwd complex [cytoplasm]. r_1485_2_fwd_complex_formation, no gene assigned.
- KLMA_60531_folding [cell envelope] -> r 1485 2 rvs complex [cytoplasm]. r_1485_2_rvs_complex_formation, no gene assigned.
- KLMA_30093_folding [cell envelope] -> r 1485 3 fwd complex [cytoplasm]. r_1485_3_fwd_complex_formation, no gene assigned.
- KLMA_30093_folding [cell envelope] -> r 1485 3 rvs complex [cytoplasm]. r_1485_3_rvs_complex_formation, no gene assigned.
- KLMA_20795_folding [cell envelope] -> r 1485 4 fwd complex [cytoplasm]. r_1485_4_fwd_complex_formation, no gene assigned.
- KLMA_20795_folding [cell envelope] -> r 1485 4 rvs complex [cytoplasm]. r_1485_4_rvs_complex_formation, no gene assigned.
- KLMA_50433_folding [cell envelope] -> r 1485 5 fwd complex [cytoplasm]. r_1485_5_fwd_complex_formation, no gene assigned.
- KLMA_50433_folding [cell envelope] -> r 1485 5 rvs complex [cytoplasm]. r_1485_5_rvs_complex_formation, no gene assigned.
- KLMA_80068_folding [cell envelope] -> r 1485 6 fwd complex [cytoplasm]. r_1485_6_fwd_complex_formation, no gene assigned.
- KLMA_80068_folding [cell envelope] -> r 1485 6 rvs complex [cytoplasm]. r_1485_6_rvs_complex_formation, no gene assigned.
- KLMA_70354_folding [cell envelope] -> r 1486 1 fwd complex [cytoplasm]. r_1486_1_fwd_complex_formation, no gene assigned.
- KLMA_70354_folding [cell envelope] -> r 1486 1 rvs complex [cytoplasm]. r_1486_1_rvs_complex_formation, no gene assigned.
- KLMA_60531_folding [cell envelope] -> r 1486 2 fwd complex [cytoplasm]. r_1486_2_fwd_complex_formation, no gene assigned.
- KLMA_60531_folding [cell envelope] -> r 1486 2 rvs complex [cytoplasm]. r_1486_2_rvs_complex_formation, no gene assigned.
- KLMA_30093_folding [cell envelope] -> r 1486 3 fwd complex [cytoplasm]. r_1486_3_fwd_complex_formation, no gene assigned.
- KLMA_30093_folding [cell envelope] -> r 1486 3 rvs complex [cytoplasm]. r_1486_3_rvs_complex_formation, no gene assigned.
- KLMA_20795_folding [cell envelope] -> r 1486 4 fwd complex [cytoplasm]. r_1486_4_fwd_complex_formation, no gene assigned.
- KLMA_20795_folding [cell envelope] -> r 1486 4 rvs complex [cytoplasm]. r_1486_4_rvs_complex_formation, no gene assigned.
- KLMA_50433_folding [cell envelope] -> r 1486 5 fwd complex [cytoplasm]. r_1486_5_fwd_complex_formation, no gene assigned.
- KLMA_50433_folding [cell envelope] -> r 1486 5 rvs complex [cytoplasm]. r_1486_5_rvs_complex_formation, no gene assigned.
- KLMA_80068_folding [cell envelope] -> r 1486 6 fwd complex [cytoplasm]. r_1486_6_fwd_complex_formation, no gene assigned.
- KLMA_80068_folding [cell envelope] -> r 1486 6 rvs complex [cytoplasm]. r_1486_6_rvs_complex_formation, no gene assigned.
- KLMA_80071_folding [cell envelope] -> r 1488 1 fwd complex [cytoplasm]. r_1488_1_fwd_complex_formation, no gene assigned.
- KLMA_80071_folding [cell envelope] -> r 1488 1 rvs complex [cytoplasm]. r_1488_1_rvs_complex_formation, no gene assigned.
- KLMA_40096_folding [cell envelope] -> r 1488 2 fwd complex [cytoplasm]. r_1488_2_fwd_complex_formation, no gene assigned.
- KLMA_40096_folding [cell envelope] -> r 1488 2 rvs complex [cytoplasm]. r_1488_2_rvs_complex_formation, no gene assigned.
- KLMA_20544_folding [cell envelope] -> r 1488 3 fwd complex [cytoplasm]. r_1488_3_fwd_complex_formation, no gene assigned.
- KLMA_20544_folding [cell envelope] -> r 1488 3 rvs complex [cytoplasm]. r_1488_3_rvs_complex_formation, no gene assigned.
- KLMA_80174_folding [cell envelope] -> r 1489 1 complex [cytoplasm]. r_1489_1_complex_formation, no gene assigned.
- KLMA_50233_folding [cell envelope] -> r 1489 15 complex [cytoplasm]. r_1489_15_complex_formation, no gene assigned.
- KLMA_40096_folding [cell envelope] -> r 1489 17 complex [cytoplasm]. r_1489_17_complex_formation, no gene assigned.
- KLMA_20544_folding [cell envelope] -> r 1489 18 complex [cytoplasm]. r_1489_18_complex_formation, no gene assigned.
- KLMA_20151_folding [cell envelope] -> r 1489 19 complex [cytoplasm]. r_1489_19_complex_formation, no gene assigned.
- KLMA_40084_folding [cell envelope] -> r 1489 20 complex [cytoplasm]. r_1489_20_complex_formation, no gene assigned.
- KLMA_50139_folding [cell envelope] -> r 1489 21 complex [cytoplasm]. r_1489_21_complex_formation, no gene assigned.
- KLMA_10789_folding [cell envelope] -> r 1489 6 complex [cytoplasm]. r_1489_6_complex_formation, no gene assigned.
- KLMA_80071_folding [cell envelope] -> r 1489 8 complex [cytoplasm]. r_1489_8_complex_formation, no gene assigned.
- KLMA_80071_folding [cell envelope] -> r 1490 10 fwd complex [cytoplasm]. r_1490_10_fwd_complex_formation, no gene assigned.
- KLMA_80071_folding [cell envelope] -> r 1490 10 rvs complex [cytoplasm]. r_1490_10_rvs_complex_formation, no gene assigned.
- KLMA_10009_folding [cell envelope] -> r 1490 11 rvs complex [cytoplasm]. r_1490_11_rvs_complex_formation, no gene assigned.
- KLMA_30001_folding [cell envelope] -> r 1490 12 rvs complex [cytoplasm]. r_1490_12_rvs_complex_formation, no gene assigned.
- KLMA_50001_folding [cell envelope] -> r 1490 13 rvs complex [cytoplasm]. r_1490_13_rvs_complex_formation, no gene assigned.
- KLMA_60558_folding [cell envelope] -> r 1490 15 rvs complex [cytoplasm]. r_1490_15_rvs_complex_formation, no gene assigned.
- KLMA_70001_folding [cell envelope] -> r 1490 16 rvs complex [cytoplasm]. r_1490_16_rvs_complex_formation, no gene assigned.
- KLMA_30093_folding [cell envelope] -> r 1490 17 fwd complex [cytoplasm]. r_1490_17_fwd_complex_formation, no gene assigned.
- KLMA_30093_folding [cell envelope] -> r 1490 17 rvs complex [cytoplasm]. r_1490_17_rvs_complex_formation, no gene assigned.
- KLMA_20795_folding [cell envelope] -> r 1490 18 fwd complex [cytoplasm]. r_1490_18_fwd_complex_formation, no gene assigned.
- KLMA_20795_folding [cell envelope] -> r 1490 18 rvs complex [cytoplasm]. r_1490_18_rvs_complex_formation, no gene assigned.
- KLMA_50233_folding [cell envelope] -> r 1490 19 fwd complex [cytoplasm]. r_1490_19_fwd_complex_formation, no gene assigned.
- KLMA_50233_folding [cell envelope] -> r 1490 19 rvs complex [cytoplasm]. r_1490_19_rvs_complex_formation, no gene assigned.
- KLMA_70354_folding [cell envelope] -> r 1490 1 fwd complex [cytoplasm]. r_1490_1_fwd_complex_formation, no gene assigned.
- KLMA_70354_folding [cell envelope] -> r 1490 1 rvs complex [cytoplasm]. r_1490_1_rvs_complex_formation, no gene assigned.
- KLMA_50433_folding [cell envelope] -> r 1490 21 fwd complex [cytoplasm]. r_1490_21_fwd_complex_formation, no gene assigned.
- KLMA_50433_folding [cell envelope] -> r 1490 21 rvs complex [cytoplasm]. r_1490_21_rvs_complex_formation, no gene assigned.
- KLMA_40096_folding [cell envelope] -> r 1490 22 fwd complex [cytoplasm]. r_1490_22_fwd_complex_formation, no gene assigned.
- KLMA_40096_folding [cell envelope] -> r 1490 22 rvs complex [cytoplasm]. r_1490_22_rvs_complex_formation, no gene assigned.
- KLMA_20544_folding [cell envelope] -> r 1490 23 fwd complex [cytoplasm]. r_1490_23_fwd_complex_formation, no gene assigned.
- KLMA_20544_folding [cell envelope] -> r 1490 23 rvs complex [cytoplasm]. r_1490_23_rvs_complex_formation, no gene assigned.
- KLMA_20151_folding [cell envelope] -> r 1490 24 fwd complex [cytoplasm]. r_1490_24_fwd_complex_formation, no gene assigned.

Subsystem: Transport